One subsystem of Path2Models BMID000000141014, a genome-scale metabolic model of Enterobacter asburiae (strain LF7a): 31 reactions and 28 genes.
The model assigns no subsystems; reactions are grouped by the KEGG pathway of their KEGG reaction, so a group may be only a fragment of its pathway. Arrows are two-way because the pipeline did not curate directions.

reaction | equation | compartment | EC | gene rule | PMID
5-phosphoribosylamine:diphosphate phospho-alpha-D-ribosyltransferase (glutamate-amidating) | H2O + L-glutamine zwitterion + 5-phosphoribosyl diphosphate <-> diphosphate(3-) + 5-phosphonato-D-ribosylaminium(1-) + L-glutamate | intracellular | 2.4.2.14 | Entas_3033 | -
hydrogen-carbonate:L-glutamine amido-ligase (ADP-forming, carbamate-phosphorylating) | H2O + 2 ATP + L-glutamine zwitterion + bicarbonate <-> 2 H(+) + carbamoyl phosphate(2-) + 2 ADP + L-glutamate + phosphate | intracellular | 6.3.5.5 | Entas_0639 or Entas_0640 | -
carbamoyl-phosphate:L-aspartate carbamoyltransferase | H(+) + N-carbamoyl-L-aspartate(2-) + phosphate <-> carbamoyl phosphate(2-) + L-aspartate(1-) | intracellular | 2.1.3.2 | Entas_0470 or Entas_0471 | -
IMP:L-aspartate ligase (GDP-forming) | H(+) + IMP(2-) + L-aspartate(1-) + GTP <-> 2 H(+) + GDP(2-) + N(6)-(1,2-dicarboxylatoethyl)-AMP(4-) + phosphate | intracellular | 6.3.4.4 | Entas_0396 | -
N6-(1,2-dicarboxyethyl)AMP AMP-lyase (fumarate-forming) | AMP + fumarate(2-) <-> N(6)-(1,2-dicarboxylatoethyl)-AMP(4-) | intracellular | 4.3.2.2 | Entas_1665 | -
L-aspartate:ammonia ligase (AMP-forming) | H(+) + diphosphate(3-) + AMP + L-asparagine zwitterion <-> NH4(+) + ATP + L-aspartate(1-) | intracellular | 6.3.1.1, 6.3.5.4 | Entas_4427 or Entas_1169 or Entas_1697 | -
L-aspartate:L-glutamine amido-ligase (AMP-forming) | H2O + ATP + L-glutamine zwitterion + L-aspartate(1-) <-> H(+) + diphosphate(3-) + AMP + L-asparagine zwitterion + L-glutamate | intracellular | 6.3.5.4 | Entas_1169 or Entas_1697 or Entas_4427 or Entas_3908 | -
L-Asparagine amidohydrolase | NH4(+) + L-aspartate(1-) <-> L-asparagine zwitterion + H2O | intracellular | 3.5.1.1, 3.5.1.38, 3.5.5.4 | Entas_1697 or Entas_1169 or Entas_4427 | -
L-Aspartate:2-oxoglutarate aminotransferase | oxaloacetate + L-glutamate <-> 2-oxoglutarate + L-aspartate(1-) | intracellular | 2.6.1.1 | Entas_1435 or Entas_3006 | -
L-Alanine:2-oxoglutarate aminotransferase | pyruvate + L-glutamate <-> 2-oxoglutarate + L-alanine zwitterion | intracellular | 2.6.1.2 | Entas_3006 or Entas_1435 | -
L-Glutamate:NADP+ oxidoreductase (transaminating) | H(+) + 2-oxoglutarate + L-glutamine zwitterion + NADPH <-> NADP(+) + 2 L-glutamate | intracellular | 1.4.1.13 | Entas_3908 or Entas_1435 or Entas_1702 or Entas_1169 | -
L-glutamate:NAD+ oxidoreductase (transaminating) | H(+) + NADH(2-) + 2-oxoglutarate + L-glutamine zwitterion <-> NAD(+) + 2 L-glutamate | intracellular | 1.4.1.14 | Entas_3908 or Entas_1435 or Entas_1702 or Entas_1169 | -
L-Glutamate:NADP+ oxidoreductase (deaminating) | H2O + NADP(+) + L-glutamate <-> H(+) + NH4(+) + 2-oxoglutarate + NADPH | intracellular | 1.4.1.13, 1.4.1.2, 1.4.1.3, 1.4.1.4 | Entas_1702 or Entas_1435 or Entas_3908 | -
4-aminobutanoate:2-oxoglutarate aminotransferase | 4-oxobutanoate + L-glutamate <-> 4-aminobutanoate + 2-oxoglutarate | intracellular | 2.6.1.19 | Entas_4154 | -
4-aminobutyrate transaminase (pyruvate dependent) | 4-oxobutanoate + L-alanine zwitterion <-> 4-aminobutanoate + pyruvate | intracellular | 2.6.1.-, 2.6.1.96 | Entas_4154 | -
L-Alanine:glyoxylate aminotransferase | pyruvate + glycine <-> L-alanine zwitterion + glyoxylate | intracellular | 2.6.1.44 | Entas_3006 | -
L-Alanine:NAD+ oxidoreductase (deaminating) | H2O + L-alanine zwitterion + NAD(+) <-> H(+) + NADH(2-) + NH4(+) + pyruvate | intracellular | 1.4.1.1 | Entas_3006 | -
Succinate-semialdehyde:NAD+ oxidoreductase | 2 H(+) + NADH(2-) + succinate(2-) <-> 4-oxobutanoate + H2O + NAD(+) | intracellular | 1.2.1.16, 1.2.1.24 | Entas_3928 | -
(S)-1-pyrroline-5-carboxylate:NAD+ oxidoreductase | 2 H2O + (S)-1-pyrroline-5-carboxylate + NAD(+) <-> H(+) + NADH(2-) + L-glutamate | intracellular | 1.5.1.-, 1.5.1.12 | Entas_1557 | -
L-Glutamate:ammonia ligase (ADP-forming) | H(+) + L-glutamine zwitterion + ADP + phosphate <-> NH4(+) + ATP + L-glutamate | intracellular | 6.3.1.2 | Entas_4401 or Entas_2154 | -
L-Glutamine amidohydrolase | H2O + L-glutamine zwitterion <-> NH4(+) + L-glutamate | intracellular | 1.4.1.13, 1.4.7.1, 3.5.1.2, 3.5.1.38, 4.3.3.6, 6.3.5.4, 6.3.5.5 | Entas_2154 or Entas_4401 | -
(S)-1-pyrroline-5-carboxylate:NADP+ oxidoreductase | 2 H2O + (S)-1-pyrroline-5-carboxylate + NADP(+) <-> H(+) + NADPH + L-glutamate | intracellular | 1.5.1.12 | Entas_1557 | -
L-glutamine:D-fructose-6-phosphate isomerase (deaminating) | L-glutamine zwitterion + beta-D-fructofuranose 6-phosphate(2-) <-> 2-ammonio-2-deoxy-D-glucopyranose 6-phosphate(1-) + L-glutamate | intracellular | 2.6.1.16 | Entas_4443 or Entas_1173 or Entas_1654 | -
L-glutamate:NAD+ oxidoreductase (deaminating) | H2O + NAD(+) + L-glutamate <-> H(+) + NADH(2-) + NH4(+) + 2-oxoglutarate | intracellular | 1.4.1.2, 1.4.1.3, 1.4.1.4 | Entas_1702 or Entas_1435 or Entas_3908 | -
L-Aspartic acid:oxygen oxidoreductase (deaminating) | H2O + dioxygen + L-aspartate(1-) <-> NH4(+) + hydrogen peroxide + oxaloacetate | intracellular | 1.4.3.15, 1.4.3.16, 1.4.3.2 | Entas_3291 | -
L-Aspartate ammonia-lyase | NH4(+) + fumarate(2-) <-> L-aspartate(1-) | intracellular | 3.5.1.38, 4.3.1.1 | Entas_0360 | -
L-Citrulline:L-aspartate ligase (AMP-forming) | H(+) + diphosphate(3-) + AMP + (N(omega)-L-arginino)succinate(1-) <-> L-citrulline zwitterion + ATP + L-aspartate(1-) | intracellular | 6.3.4.5 | Entas_3837 | -
L-alanine:oxaloacetate aminotransferase | pyruvate + L-aspartate(1-) <-> L-alanine zwitterion + oxaloacetate | intracellular | 2.6.1.12 | Entas_3006 | -
Carbon-dioxide:ammonia ligase (ADP-forming,carbamate-phosphorylating) | 3 H(+) + carbamoyl phosphate(2-) + 2 ADP + phosphate <-> CO(2) + NH4(+) + H2O + 2 ATP | intracellular | 6.3.4.16 | Entas_0475 or Entas_3371 | -
Succinate-semialdehyde:NADP+ oxidoreductase | 2 H(+) + succinate(2-) + NADPH <-> 4-oxobutanoate + H2O + NADP(+) | intracellular | 1.2.1.16, 1.2.1.79 | Entas_3928 | -
2-(Nomega-L-arginino)succinate arginine-lyase (fumarate-forming) | L-argininium(1+) + fumarate(2-) <-> (N(omega)-L-arginino)succinate(1-) | intracellular | 4.3.2.1 | Entas_4313 | -

Genes: Entas_3033, Entas_1665, Entas_0396, Entas_0639, Entas_0640, Entas_0470, Entas_0471, Entas_4427, Entas_1169, Entas_1697, Entas_3908, Entas_3291, Entas_1435, Entas_3006, Entas_3837, Entas_0360, Entas_4313, Entas_3928, Entas_1702, Entas_4154, Entas_4401, Entas_2154, Entas_1557, Entas_4443, Entas_1173, Entas_1654, Entas_0475, Entas_3371

Subsystem: Alanine, aspartate and glutamate metabolism